Thiamine metabolism in Gardnerella vaginalis
Subsystem of 2702.157 (emmamglass/bacterialvaginosis_interactions), a genome-scale metabolic model of Gardnerella vaginalis. It holds 7 reactions and 5 genes.
The model file names no subsystems; reactions are grouped by the subsystem or pathway that their identifiers have in BiGG, VMH, KEGG or MetaCyc, so a group may be only a fragment of its pathway.
Identifiers like gva:HMPREF0424_1286 are KEGG genes, often of other species, which seem to stand in for this genome's matching genes.

- Glycine → Iminoglycine + 2 H+ in the cytosol. glycine oxidase (EC 1.4.3.19), encoded by gva:HMPREF0424_1286.
- Toxopyrimidine + ATP ⇌ ADP + H+ + 4-Amino-5-phosphomethyl-2-methylpyrimidine in the cytosol. Hydroxymethylpyrimidine Kinase (Phosphorylating) (EC 2.7.1.49), encoded by gva:HMPREF0424_1159.
- 4-Amino-5-phosphomethyl-2-methylpyrimidine + ATP ⇌ 4-Amino-2-methyl-5-diphosphomethylpyrimidine + ADP in the cytosol. Hydroxymethylpyrimidine Phosphokinase (EC 2.7.4.7), encoded by gva:HMPREF0424_1159.
- 4-Methyl-5--2-hydroxyethyl-thiazole + ATP ⇌ 4-Methyl-5--2-phosphoethyl-thiazole + ADP + H+ in the cytosol. Hydroxyethylthiazole Kinase (EC 2.7.1.50), encoded by gva:HMPREF0424_1158.
- Thiamine phosphate + H2O → Thiamin + Phosphate + H+ in the cytosol. Rxnqt-4191.D (EC 3.1.3.-, 3.1.3.100, 3.1.3.2), encoded by psuu:Psuf_007680.
- ATP + Thiamin ⇌ AMP + TPP + H+ in the cytosol. Thiamine Pyrophosphokinase (EC 2.7.6.2), encoded by gva:HMPREF0424_0473.
- TPP + H2O ⇌ Phosphate + H+ + Thiamine phosphate in the cytosol. Thiamin Diphosphate Phosphohydrolase (EC 3.6.1.15), encoded by psuu:Psuf_007680.

Genes: psuu:Psuf_007680, gva:HMPREF0424_0473, gva:HMPREF0424_1286, gva:HMPREF0424_1159, gva:HMPREF0424_1158